A KEGG organism pathway
Organism: Bifidobacterium catenulatum DSM 16992 = JCM 1194 = LMG 11043 (Prokaryotes > Bacteria > Actinomycetota > Bifidobacterium)
Derived from the reference map by orthology, which does not show that the pathway is active here.
Only part of this genome's gene assignments is listed here.

[Reactions]
- Xylitol <=> D-Xylulose. Xylitol + NAD+ <=> D-Xylulose + NADH + H+ (R01896, EC 1.1.1.9). Catalysed by D-xylulose reductase: BBCT_0305.
- D-Xylulose <=> D-Xylulose 5-phosphate. ATP + D-Xylulose <=> ADP + D-Xylulose 5-phosphate (R01639, EC 2.7.1.17). Catalysed by xylulokinase: BBCT_0417.
- D-Glucose 1-phosphate => UDP-glucose. UTP + D-Glucose 1-phosphate <=> Diphosphate + UDP-glucose (R00289, EC 2.7.7.9). Catalysed by UTP--glucose-1-phosphate uridylyltransferase: BBCT_0958.
- D-Xylose <=> D-Xylulose (R01432, EC 5.3.1.5). Catalysed by xylose isomerase: BBCT_0403.
- D-Ribulose 5-phosphate <=> D-Xylulose 5-phosphate (R01529, EC 5.1.3.1). Catalysed by ribulose-phosphate 3-epimerase: BBCT_0981.
- L-Arabinose <=> L-Ribulose (R01761, EC 5.3.1.4). Catalysed by L-arabinose isomerase: BBCT_1454.
- L-Ribulose 5-phosphate <=> D-Xylulose 5-phosphate (R05850, EC 5.1.3.4). Catalysed by L-ribulose-5-phosphate 4-epimerase: BBCT_1455.

The pathway described above: Pentose and glucuronate interconversions - Bifidobacterium catenulatum DSM 16992 = JCM 1194 = LMG 11043
KEGG pathway bcat00040
Class: Metabolism > Carbohydrate metabolism
